One subsystem of Post-synaptic neuron GSMM (SchroederLabWSU/ecMMU1868-TPS), a genome-scale metabolic model of Mus musculus: 217 reactions and 53 genes (part 2 of 2).

93. Unspecific Monooxygenase
   Arachidonate + H+ + NADPH + Oxygen + 0.112999 prot_D3Z7F1 -> 5,6-Epoxy-8,11,14-eicosatrienoic Acid + H2O + NADP+  (cytoplasm)
   Genes: Cyp2s1

94. Unspecific Monooxygenase
   Arachidonate + H+ + NADPH + Oxygen + 4.29393 prot_B2RY43 -> 5,6-Epoxy-8,11,14-eicosatrienoic Acid + H2O + NADP+  (cytoplasm)
   Genes: Cyp4f40

95. Unspecific Monooxygenase
   Arachidonate + H+ + NADPH + Oxygen + 0.105531 prot_A0A3Q4EC89 -> 5,6-Epoxy-8,11,14-eicosatrienoic Acid + H2O + NADP+  (cytoplasm)
   Genes: Cyp4f14

96. Unspecific Monooxygenase
   Arachidonate + H+ + NADPH + Oxygen + 3.29141 prot_Q6A152 -> 5,6-Epoxy-8,11,14-eicosatrienoic Acid + H2O + NADP+  (cytoplasm)
   Genes: Cyp4x1

97. Unspecific Monooxygenase
   Arachidonate + H+ + NADPH + Oxygen + 11.7409 prot_Q8VCA4 -> 5,6-Epoxy-8,11,14-eicosatrienoic Acid + H2O + NADP+  (cytoplasm)
   Genes: Cyp4f15

98. Unspecific Monooxygenase
   Arachidonate + H+ + NADPH + Oxygen + 0.179346 prot_Q3UEN8 -> 5,6-Epoxy-8,11,14-eicosatrienoic Acid + H2O + NADP+  (cytoplasm)
   Genes: Cyp3a11

99. Unspecific Monooxygenase
   Arachidonate + H+ + NADPH + Oxygen + 0.129071 prot_G3X8Q9 -> 5,6-Epoxy-8,11,14-eicosatrienoic Acid + H2O + NADP+  (cytoplasm)
   Genes: Cyp2b10

100. Unspecific Monooxygenase
   Arachidonate + H+ + NADPH + Oxygen + 7.25081 prot_P33267 -> 5,6-Epoxy-8,11,14-eicosatrienoic Acid + H2O + NADP+  (cytoplasm)
   Genes: Cyp2f2

101. Unspecific Monooxygenase
   Arachidonate + H+ + NADPH + Oxygen + 0.128863 prot_P15392 -> 5,6-Epoxy-8,11,14-eicosatrienoic Acid + H2O + NADP+  (cytoplasm)
   Genes: Cyp2a4

102. Unspecific Monooxygenase
   Arachidonate + H+ + NADPH + Oxygen + 0.0342229 prot_F7B9W9 -> 5,6-Epoxy-8,11,14-eicosatrienoic Acid + H2O + NADP+  (cytoplasm)
   Genes: Cyp2a5

103. Unspecific Monooxygenase
   Arachidonate + H+ + NADPH + Oxygen + 0.131597 prot_Q9JMA7 -> 5,6-Epoxy-8,11,14-eicosatrienoic Acid + H2O + NADP+  (cytoplasm)
   Genes: Cyp3a41a

104. Unspecific Monooxygenase
   Arachidonate + H+ + NADPH + Oxygen + 1.11748 prot_Q9EQW4 -> 5,6-Epoxy-8,11,14-eicosatrienoic Acid + H2O + NADP+  (cytoplasm)
   Genes: Cyp3a44

105. Unspecific Monooxygenase
   Arachidonate + H+ + NADPH + Oxygen + 0.209243 prot_Q2KHL4 -> 5,6-Epoxy-8,11,14-eicosatrienoic Acid + H2O + NADP+  (cytoplasm)
   Genes: Cyp3a16

106. Unspecific Monooxygenase
   Arachidonate + H+ + NADPH + Oxygen + 0.127306 prot_Q9D816 -> 5,6-Epoxy-8,11,14-eicosatrienoic Acid + H2O + NADP+  (cytoplasm)
   Genes: Cyp2c55

107. Unspecific Monooxygenase
   Arachidonate + H+ + NADPH + Oxygen + 0.113145 prot_A0A1B0GSV7 -> 5,6-Epoxy-8,11,14-eicosatrienoic Acid + H2O + NADP+  (cytoplasm)
   Genes: Cyp2e1

108. Unspecific Monooxygenase
   Arachidonate + H+ + NADPH + Oxygen + 0.131155 prot_O54750 -> 5,6-Epoxy-8,11,14-eicosatrienoic Acid + H2O + NADP+  (cytoplasm)
   Genes: Cyp2j6

109. Unspecific Monooxygenase
   Arachidonate + H+ + NADPH + Oxygen + 5.37369 prot_Q91W87 -> 8,9-Epoxyeicosatrienoic Acid + H2O + NADP+  (cytoplasm)
   Genes: Cyp2d22

110. Unspecific Monooxygenase
   Arachidonate + H+ + NADPH + Oxygen + 0.107889 prot_C3UPC8 -> 8,9-Epoxyeicosatrienoic Acid + H2O + NADP+  (cytoplasm)
   Genes: Cyp19a1

111. Unspecific Monooxygenase
   Arachidonate + H+ + NADPH + Oxygen + 163.243 prot_Q8BRY0 -> 8,9-Epoxyeicosatrienoic Acid + H2O + NADP+  (cytoplasm)
   Genes: Cyp1b1

112. Unspecific Monooxygenase
   Arachidonate + H+ + NADPH + Oxygen + 198.571 prot_D6RJ25 -> 8,9-Epoxyeicosatrienoic Acid + H2O + NADP+  (cytoplasm)
   Genes: Cyp2c66

113. Unspecific Monooxygenase
   Arachidonate + H+ + NADPH + Oxygen + 0.127567 prot_Q148B1 -> 8,9-Epoxyeicosatrienoic Acid + H2O + NADP+  (cytoplasm)
   Genes: Cyp2c65

114. Unspecific Monooxygenase
   Arachidonate + H+ + NADPH + Oxygen + 0.127608 prot_P56655 -> 8,9-Epoxyeicosatrienoic Acid + H2O + NADP+  (cytoplasm)
   Genes: Cyp2c38

115. Unspecific Monooxygenase
   Arachidonate + H+ + NADPH + Oxygen + 0.126443 prot_Q64458 -> 8,9-Epoxyeicosatrienoic Acid + H2O + NADP+  (cytoplasm)
   Genes: Cyp2c29

116. Unspecific Monooxygenase
   Arachidonate + H+ + NADPH + Oxygen + 0.126695 prot_P56656 -> 8,9-Epoxyeicosatrienoic Acid + H2O + NADP+  (cytoplasm)
   Genes: Cyp2c39

117. Unspecific Monooxygenase
   Arachidonate + H+ + NADPH + Oxygen + 0.134418 prot_Q05A20 -> 8,9-Epoxyeicosatrienoic Acid + H2O + NADP+  (cytoplasm)
   Genes: Cyp1a1

118. Unspecific Monooxygenase
   Arachidonate + H+ + NADPH + Oxygen + 0.132044 prot_B6VGH4 -> 8,9-Epoxyeicosatrienoic Acid + H2O + NADP+  (cytoplasm)
   Genes: Cyp1a2

119. Unspecific Monooxygenase
   Arachidonate + H+ + NADPH + Oxygen + 1.70283 prot_Q3TNA0 -> 8,9-Epoxyeicosatrienoic Acid + H2O + NADP+  (cytoplasm)
   Genes: Cyp4b1

120. Unspecific Monooxygenase
   Arachidonate + H+ + NADPH + Oxygen + 0.119178 prot_Q9JMA7 -> 8,9-Epoxyeicosatrienoic Acid + H2O + NADP+  (cytoplasm)
   Genes: Cyp3a41b

121. Unspecific Monooxygenase
   Arachidonate + H+ + NADPH + Oxygen + 2.3714 prot_Q9CX98 -> 8,9-Epoxyeicosatrienoic Acid + H2O + NADP+  (cytoplasm)
   Genes: Cyp2u1

122. Unspecific Monooxygenase
   Arachidonate + H+ + NADPH + Oxygen + 0.116494 prot_D3Z707 -> 8,9-Epoxyeicosatrienoic Acid + H2O + NADP+  (cytoplasm)
   Genes: Cyp3a25

123. Unspecific Monooxygenase
   Arachidonate + H+ + NADPH + Oxygen + 0.405698 prot_Q3UW87 -> 8,9-Epoxyeicosatrienoic Acid + H2O + NADP+  (cytoplasm)
   Genes: Cyp3a13

124. Unspecific Monooxygenase
   Arachidonate + H+ + NADPH + Oxygen + 0.189056 prot_A0A0G2JE14 -> 8,9-Epoxyeicosatrienoic Acid + H2O + NADP+  (cytoplasm)
   Genes: Cyp3a59

125. Unspecific Monooxygenase
   Arachidonate + H+ + NADPH + Oxygen + 0.701266 prot_D3YYZ0 -> 8,9-Epoxyeicosatrienoic Acid + H2O + NADP+  (cytoplasm)
   Genes: Cyp3a57

126. Unspecific Monooxygenase
   Arachidonate + H+ + NADPH + Oxygen + 0.112999 prot_D3Z7F1 -> 8,9-Epoxyeicosatrienoic Acid + H2O + NADP+  (cytoplasm)
   Genes: Cyp2s1

127. Unspecific Monooxygenase
   Arachidonate + H+ + NADPH + Oxygen + 4.29393 prot_B2RY43 -> 8,9-Epoxyeicosatrienoic Acid + H2O + NADP+  (cytoplasm)
   Genes: Cyp4f40

128. Unspecific Monooxygenase
   Arachidonate + H+ + NADPH + Oxygen + 0.105531 prot_A0A3Q4EC89 -> 8,9-Epoxyeicosatrienoic Acid + H2O + NADP+  (cytoplasm)
   Genes: Cyp4f14

129. Unspecific Monooxygenase
   Arachidonate + H+ + NADPH + Oxygen + 3.29141 prot_Q6A152 -> 8,9-Epoxyeicosatrienoic Acid + H2O + NADP+  (cytoplasm)
   Genes: Cyp4x1

130. Unspecific Monooxygenase
   Arachidonate + H+ + NADPH + Oxygen + 11.7409 prot_Q8VCA4 -> 8,9-Epoxyeicosatrienoic Acid + H2O + NADP+  (cytoplasm)
   Genes: Cyp4f15

131. Unspecific Monooxygenase
   Arachidonate + H+ + NADPH + Oxygen + 0.179346 prot_Q3UEN8 -> 8,9-Epoxyeicosatrienoic Acid + H2O + NADP+  (cytoplasm)
   Genes: Cyp3a11

132. Unspecific Monooxygenase
   Arachidonate + H+ + NADPH + Oxygen + 0.129071 prot_G3X8Q9 -> 8,9-Epoxyeicosatrienoic Acid + H2O + NADP+  (cytoplasm)
   Genes: Cyp2b10

133. Unspecific Monooxygenase
   Arachidonate + H+ + NADPH + Oxygen + 7.25081 prot_P33267 -> 8,9-Epoxyeicosatrienoic Acid + H2O + NADP+  (cytoplasm)
   Genes: Cyp2f2

134. Unspecific Monooxygenase
   Arachidonate + H+ + NADPH + Oxygen + 0.128863 prot_P15392 -> 8,9-Epoxyeicosatrienoic Acid + H2O + NADP+  (cytoplasm)
   Genes: Cyp2a4

135. Unspecific Monooxygenase
   Arachidonate + H+ + NADPH + Oxygen + 0.0342229 prot_F7B9W9 -> 8,9-Epoxyeicosatrienoic Acid + H2O + NADP+  (cytoplasm)
   Genes: Cyp2a5

136. Unspecific Monooxygenase
   Arachidonate + H+ + NADPH + Oxygen + 0.131597 prot_Q9JMA7 -> 8,9-Epoxyeicosatrienoic Acid + H2O + NADP+  (cytoplasm)
   Genes: Cyp3a41a

137. Unspecific Monooxygenase
   Arachidonate + H+ + NADPH + Oxygen + 1.11748 prot_Q9EQW4 -> 8,9-Epoxyeicosatrienoic Acid + H2O + NADP+  (cytoplasm)
   Genes: Cyp3a44

138. Unspecific Monooxygenase
   Arachidonate + H+ + NADPH + Oxygen + 0.209243 prot_Q2KHL4 -> 8,9-Epoxyeicosatrienoic Acid + H2O + NADP+  (cytoplasm)
   Genes: Cyp3a16

139. Unspecific Monooxygenase
   Arachidonate + H+ + NADPH + Oxygen + 0.127306 prot_Q9D816 -> 8,9-Epoxyeicosatrienoic Acid + H2O + NADP+  (cytoplasm)
   Genes: Cyp2c55

140. Unspecific Monooxygenase
   Arachidonate + H+ + NADPH + Oxygen + 0.113145 prot_A0A1B0GSV7 -> 8,9-Epoxyeicosatrienoic Acid + H2O + NADP+  (cytoplasm)
   Genes: Cyp2e1

141. Unspecific Monooxygenase
   Arachidonate + H+ + NADPH + Oxygen + 0.131155 prot_O54750 -> 8,9-Epoxyeicosatrienoic Acid + H2O + NADP+  (cytoplasm)
   Genes: Cyp2j6

142. HMR 0950
   Arachidonate + H+ + NADPH + Oxygen + 5.37369 prot_Q91W87 -> 11,12-Epoxyeicosatrienoic Acid + H2O + NADP+  (cytoplasm)
   Genes: Cyp2d22

143. HMR 0950
   Arachidonate + H+ + NADPH + Oxygen + 0.107889 prot_C3UPC8 -> 11,12-Epoxyeicosatrienoic Acid + H2O + NADP+  (cytoplasm)
   Genes: Cyp19a1

144. HMR 0950
   Arachidonate + H+ + NADPH + Oxygen + 163.243 prot_Q8BRY0 -> 11,12-Epoxyeicosatrienoic Acid + H2O + NADP+  (cytoplasm)
   Genes: Cyp1b1

145. HMR 0950
   Arachidonate + H+ + NADPH + Oxygen + 198.571 prot_D6RJ25 -> 11,12-Epoxyeicosatrienoic Acid + H2O + NADP+  (cytoplasm)
   Genes: Cyp2c66

146. HMR 0950
   Arachidonate + H+ + NADPH + Oxygen + 0.127567 prot_Q148B1 -> 11,12-Epoxyeicosatrienoic Acid + H2O + NADP+  (cytoplasm)
   Genes: Cyp2c65

147. HMR 0950
   Arachidonate + H+ + NADPH + Oxygen + 0.127608 prot_P56655 -> 11,12-Epoxyeicosatrienoic Acid + H2O + NADP+  (cytoplasm)
   Genes: Cyp2c38

148. HMR 0950
   Arachidonate + H+ + NADPH + Oxygen + 0.126443 prot_Q64458 -> 11,12-Epoxyeicosatrienoic Acid + H2O + NADP+  (cytoplasm)
   Genes: Cyp2c29

149. HMR 0950
   Arachidonate + H+ + NADPH + Oxygen + 0.126695 prot_P56656 -> 11,12-Epoxyeicosatrienoic Acid + H2O + NADP+  (cytoplasm)
   Genes: Cyp2c39

150. HMR 0950
   Arachidonate + H+ + NADPH + Oxygen + 0.134418 prot_Q05A20 -> 11,12-Epoxyeicosatrienoic Acid + H2O + NADP+  (cytoplasm)
   Genes: Cyp1a1

151. HMR 0950
   Arachidonate + H+ + NADPH + Oxygen + 0.132044 prot_B6VGH4 -> 11,12-Epoxyeicosatrienoic Acid + H2O + NADP+  (cytoplasm)
   Genes: Cyp1a2

152. HMR 0950
   Arachidonate + H+ + NADPH + Oxygen + 1.70283 prot_Q3TNA0 -> 11,12-Epoxyeicosatrienoic Acid + H2O + NADP+  (cytoplasm)
   Genes: Cyp4b1

153. HMR 0950
   Arachidonate + H+ + NADPH + Oxygen + 0.119178 prot_Q9JMA7 -> 11,12-Epoxyeicosatrienoic Acid + H2O + NADP+  (cytoplasm)
   Genes: Cyp3a41b

154. HMR 0950
   Arachidonate + H+ + NADPH + Oxygen + 2.3714 prot_Q9CX98 -> 11,12-Epoxyeicosatrienoic Acid + H2O + NADP+  (cytoplasm)
   Genes: Cyp2u1

155. HMR 0950
   Arachidonate + H+ + NADPH + Oxygen + 0.116494 prot_D3Z707 -> 11,12-Epoxyeicosatrienoic Acid + H2O + NADP+  (cytoplasm)
   Genes: Cyp3a25

156. HMR 0950
   Arachidonate + H+ + NADPH + Oxygen + 0.405698 prot_Q3UW87 -> 11,12-Epoxyeicosatrienoic Acid + H2O + NADP+  (cytoplasm)
   Genes: Cyp3a13

157. HMR 0950
   Arachidonate + H+ + NADPH + Oxygen + 0.189056 prot_A0A0G2JE14 -> 11,12-Epoxyeicosatrienoic Acid + H2O + NADP+  (cytoplasm)
   Genes: Cyp3a59

158. HMR 0950
   Arachidonate + H+ + NADPH + Oxygen + 0.701266 prot_D3YYZ0 -> 11,12-Epoxyeicosatrienoic Acid + H2O + NADP+  (cytoplasm)
   Genes: Cyp3a57

159. HMR 0950
   Arachidonate + H+ + NADPH + Oxygen + 0.112999 prot_D3Z7F1 -> 11,12-Epoxyeicosatrienoic Acid + H2O + NADP+  (cytoplasm)
   Genes: Cyp2s1

160. HMR 0950
   Arachidonate + H+ + NADPH + Oxygen + 4.29393 prot_B2RY43 -> 11,12-Epoxyeicosatrienoic Acid + H2O + NADP+  (cytoplasm)
   Genes: Cyp4f40

161. HMR 0950
   Arachidonate + H+ + NADPH + Oxygen + 0.105531 prot_A0A3Q4EC89 -> 11,12-Epoxyeicosatrienoic Acid + H2O + NADP+  (cytoplasm)
   Genes: Cyp4f14

162. HMR 0950
   Arachidonate + H+ + NADPH + Oxygen + 3.29141 prot_Q6A152 -> 11,12-Epoxyeicosatrienoic Acid + H2O + NADP+  (cytoplasm)
   Genes: Cyp4x1

163. HMR 0950
   Arachidonate + H+ + NADPH + Oxygen + 11.7409 prot_Q8VCA4 -> 11,12-Epoxyeicosatrienoic Acid + H2O + NADP+  (cytoplasm)
   Genes: Cyp4f15

164. HMR 0950
   Arachidonate + H+ + NADPH + Oxygen + 0.179346 prot_Q3UEN8 -> 11,12-Epoxyeicosatrienoic Acid + H2O + NADP+  (cytoplasm)
   Genes: Cyp3a11

165. HMR 0950
   Arachidonate + H+ + NADPH + Oxygen + 0.129071 prot_G3X8Q9 -> 11,12-Epoxyeicosatrienoic Acid + H2O + NADP+  (cytoplasm)
   Genes: Cyp2b10

166. HMR 0950
   Arachidonate + H+ + NADPH + Oxygen + 7.25081 prot_P33267 -> 11,12-Epoxyeicosatrienoic Acid + H2O + NADP+  (cytoplasm)
   Genes: Cyp2f2

167. HMR 0950
   Arachidonate + H+ + NADPH + Oxygen + 0.128863 prot_P15392 -> 11,12-Epoxyeicosatrienoic Acid + H2O + NADP+  (cytoplasm)
   Genes: Cyp2a4

168. HMR 0950
   Arachidonate + H+ + NADPH + Oxygen + 0.0342229 prot_F7B9W9 -> 11,12-Epoxyeicosatrienoic Acid + H2O + NADP+  (cytoplasm)
   Genes: Cyp2a5

169. HMR 0950
   Arachidonate + H+ + NADPH + Oxygen + 0.131597 prot_Q9JMA7 -> 11,12-Epoxyeicosatrienoic Acid + H2O + NADP+  (cytoplasm)
   Genes: Cyp3a41a

170. HMR 0950
   Arachidonate + H+ + NADPH + Oxygen + 1.11748 prot_Q9EQW4 -> 11,12-Epoxyeicosatrienoic Acid + H2O + NADP+  (cytoplasm)
   Genes: Cyp3a44

171. HMR 0950
   Arachidonate + H+ + NADPH + Oxygen + 0.209243 prot_Q2KHL4 -> 11,12-Epoxyeicosatrienoic Acid + H2O + NADP+  (cytoplasm)
   Genes: Cyp3a16

172. HMR 0950
   Arachidonate + H+ + NADPH + Oxygen + 0.127306 prot_Q9D816 -> 11,12-Epoxyeicosatrienoic Acid + H2O + NADP+  (cytoplasm)
   Genes: Cyp2c55

173. HMR 0950
   Arachidonate + H+ + NADPH + Oxygen + 0.113145 prot_A0A1B0GSV7 -> 11,12-Epoxyeicosatrienoic Acid + H2O + NADP+  (cytoplasm)
   Genes: Cyp2e1

174. HMR 0950
   Arachidonate + H+ + NADPH + Oxygen + 0.131155 prot_O54750 -> 11,12-Epoxyeicosatrienoic Acid + H2O + NADP+  (cytoplasm)
   Genes: Cyp2j6

175. HMR 0954
   Arachidonate + H+ + NADPH + Oxygen + 5.37369 prot_Q91W87 -> 14,15-Epoxy-5,8,11-Eicosatrienoic Acid + H2O + NADP+  (cytoplasm)
   Genes: Cyp2d22

176. HMR 0954
   Arachidonate + H+ + NADPH + Oxygen + 0.107889 prot_C3UPC8 -> 14,15-Epoxy-5,8,11-Eicosatrienoic Acid + H2O + NADP+  (cytoplasm)
   Genes: Cyp19a1

177. HMR 0954
   Arachidonate + H+ + NADPH + Oxygen + 163.243 prot_Q8BRY0 -> 14,15-Epoxy-5,8,11-Eicosatrienoic Acid + H2O + NADP+  (cytoplasm)
   Genes: Cyp1b1

178. HMR 0954
   Arachidonate + H+ + NADPH + Oxygen + 198.571 prot_D6RJ25 -> 14,15-Epoxy-5,8,11-Eicosatrienoic Acid + H2O + NADP+  (cytoplasm)
   Genes: Cyp2c66

179. HMR 0954
   Arachidonate + H+ + NADPH + Oxygen + 0.127567 prot_Q148B1 -> 14,15-Epoxy-5,8,11-Eicosatrienoic Acid + H2O + NADP+  (cytoplasm)
   Genes: Cyp2c65

180. HMR 0954
   Arachidonate + H+ + NADPH + Oxygen + 0.127608 prot_P56655 -> 14,15-Epoxy-5,8,11-Eicosatrienoic Acid + H2O + NADP+  (cytoplasm)
   Genes: Cyp2c38

181. HMR 0954
   Arachidonate + H+ + NADPH + Oxygen + 0.126443 prot_Q64458 -> 14,15-Epoxy-5,8,11-Eicosatrienoic Acid + H2O + NADP+  (cytoplasm)
   Genes: Cyp2c29

182. HMR 0954
   Arachidonate + H+ + NADPH + Oxygen + 0.126695 prot_P56656 -> 14,15-Epoxy-5,8,11-Eicosatrienoic Acid + H2O + NADP+  (cytoplasm)
   Genes: Cyp2c39

183. HMR 0954
   Arachidonate + H+ + NADPH + Oxygen + 0.134418 prot_Q05A20 -> 14,15-Epoxy-5,8,11-Eicosatrienoic Acid + H2O + NADP+  (cytoplasm)
   Genes: Cyp1a1

184. HMR 0954
   Arachidonate + H+ + NADPH + Oxygen + 0.132044 prot_B6VGH4 -> 14,15-Epoxy-5,8,11-Eicosatrienoic Acid + H2O + NADP+  (cytoplasm)
   Genes: Cyp1a2

185. HMR 0954
   Arachidonate + H+ + NADPH + Oxygen + 1.70283 prot_Q3TNA0 -> 14,15-Epoxy-5,8,11-Eicosatrienoic Acid + H2O + NADP+  (cytoplasm)
   Genes: Cyp4b1

186. HMR 0954
   Arachidonate + H+ + NADPH + Oxygen + 0.119178 prot_Q9JMA7 -> 14,15-Epoxy-5,8,11-Eicosatrienoic Acid + H2O + NADP+  (cytoplasm)
   Genes: Cyp3a41b

187. HMR 0954
   Arachidonate + H+ + NADPH + Oxygen + 2.3714 prot_Q9CX98 -> 14,15-Epoxy-5,8,11-Eicosatrienoic Acid + H2O + NADP+  (cytoplasm)
   Genes: Cyp2u1

188. HMR 0954
   Arachidonate + H+ + NADPH + Oxygen + 0.116494 prot_D3Z707 -> 14,15-Epoxy-5,8,11-Eicosatrienoic Acid + H2O + NADP+  (cytoplasm)
   Genes: Cyp3a25

189. HMR 0954
   Arachidonate + H+ + NADPH + Oxygen + 0.405698 prot_Q3UW87 -> 14,15-Epoxy-5,8,11-Eicosatrienoic Acid + H2O + NADP+  (cytoplasm)
   Genes: Cyp3a13

190. HMR 0954
   Arachidonate + H+ + NADPH + Oxygen + 0.189056 prot_A0A0G2JE14 -> 14,15-Epoxy-5,8,11-Eicosatrienoic Acid + H2O + NADP+  (cytoplasm)
   Genes: Cyp3a59

191. HMR 0954
   Arachidonate + H+ + NADPH + Oxygen + 0.701266 prot_D3YYZ0 -> 14,15-Epoxy-5,8,11-Eicosatrienoic Acid + H2O + NADP+  (cytoplasm)
   Genes: Cyp3a57

192. HMR 0954
   Arachidonate + H+ + NADPH + Oxygen + 0.112999 prot_D3Z7F1 -> 14,15-Epoxy-5,8,11-Eicosatrienoic Acid + H2O + NADP+  (cytoplasm)
   Genes: Cyp2s1

193. HMR 0954
   Arachidonate + H+ + NADPH + Oxygen + 4.29393 prot_B2RY43 -> 14,15-Epoxy-5,8,11-Eicosatrienoic Acid + H2O + NADP+  (cytoplasm)
   Genes: Cyp4f40

194. HMR 0954
   Arachidonate + H+ + NADPH + Oxygen + 0.105531 prot_A0A3Q4EC89 -> 14,15-Epoxy-5,8,11-Eicosatrienoic Acid + H2O + NADP+  (cytoplasm)
   Genes: Cyp4f14

195. HMR 0954
   Arachidonate + H+ + NADPH + Oxygen + 3.29141 prot_Q6A152 -> 14,15-Epoxy-5,8,11-Eicosatrienoic Acid + H2O + NADP+  (cytoplasm)
   Genes: Cyp4x1

196. HMR 0954
   Arachidonate + H+ + NADPH + Oxygen + 11.7409 prot_Q8VCA4 -> 14,15-Epoxy-5,8,11-Eicosatrienoic Acid + H2O + NADP+  (cytoplasm)
   Genes: Cyp4f15

197. HMR 0954
   Arachidonate + H+ + NADPH + Oxygen + 0.179346 prot_Q3UEN8 -> 14,15-Epoxy-5,8,11-Eicosatrienoic Acid + H2O + NADP+  (cytoplasm)
   Genes: Cyp3a11

198. HMR 0954
   Arachidonate + H+ + NADPH + Oxygen + 0.129071 prot_G3X8Q9 -> 14,15-Epoxy-5,8,11-Eicosatrienoic Acid + H2O + NADP+  (cytoplasm)
   Genes: Cyp2b10

199. HMR 0954
   Arachidonate + H+ + NADPH + Oxygen + 7.25081 prot_P33267 -> 14,15-Epoxy-5,8,11-Eicosatrienoic Acid + H2O + NADP+  (cytoplasm)
   Genes: Cyp2f2

200. HMR 0954
   Arachidonate + H+ + NADPH + Oxygen + 0.128863 prot_P15392 -> 14,15-Epoxy-5,8,11-Eicosatrienoic Acid + H2O + NADP+  (cytoplasm)
   Genes: Cyp2a4

201. HMR 0954
   Arachidonate + H+ + NADPH + Oxygen + 0.0342229 prot_F7B9W9 -> 14,15-Epoxy-5,8,11-Eicosatrienoic Acid + H2O + NADP+  (cytoplasm)
   Genes: Cyp2a5

202. HMR 0954
   Arachidonate + H+ + NADPH + Oxygen + 0.131597 prot_Q9JMA7 -> 14,15-Epoxy-5,8,11-Eicosatrienoic Acid + H2O + NADP+  (cytoplasm)
   Genes: Cyp3a41a

203. HMR 0954
   Arachidonate + H+ + NADPH + Oxygen + 1.11748 prot_Q9EQW4 -> 14,15-Epoxy-5,8,11-Eicosatrienoic Acid + H2O + NADP+  (cytoplasm)
   Genes: Cyp3a44

204. HMR 0954
   Arachidonate + H+ + NADPH + Oxygen + 0.209243 prot_Q2KHL4 -> 14,15-Epoxy-5,8,11-Eicosatrienoic Acid + H2O + NADP+  (cytoplasm)
   Genes: Cyp3a16

205. HMR 0954
   Arachidonate + H+ + NADPH + Oxygen + 0.127306 prot_Q9D816 -> 14,15-Epoxy-5,8,11-Eicosatrienoic Acid + H2O + NADP+  (cytoplasm)
   Genes: Cyp2c55

206. HMR 0954
   Arachidonate + H+ + NADPH + Oxygen + 0.113145 prot_A0A1B0GSV7 -> 14,15-Epoxy-5,8,11-Eicosatrienoic Acid + H2O + NADP+  (cytoplasm)
   Genes: Cyp2e1

207. HMR 0954
   Arachidonate + H+ + NADPH + Oxygen + 0.131155 prot_O54750 -> 14,15-Epoxy-5,8,11-Eicosatrienoic Acid + H2O + NADP+  (cytoplasm)
   Genes: Cyp2j6

208. RE2563
   2-Arachidonoylglycerol + H2O + 0.910841 prot_standard -> Arachidonate + Glycerol + H+  (cytoplasm)
   MetaNetX MNXR103699

209. RE2563 (reversible)
   Arachidonate + Glycerol + H+ + 0.910841 prot_standard -> 2-Arachidonoylglycerol + H2O  (cytoplasm)
   MetaNetX MNXR103699

210. Unspecific Monooxygenase
   Arachidonate + FADH2 + Oxygen + 0.910841 prot_standard -> 5,6-Epoxy-8,11,14-eicosatrienoic Acid + FAD + H2O  (cytoplasm)
   MetaNetX MNXR103862

211. Unspecific Monooxygenase
   Arachidonate + FADH2 + Oxygen + 0.910841 prot_standard -> 11,12-Epoxyeicosatrienoic Acid + FAD + H2O  (cytoplasm)
   MetaNetX MNXR103863

212. Unspecific Monooxygenase
   Arachidonate + FADH2 + Oxygen + 0.910841 prot_standard -> 8,9-Epoxyeicosatrienoic Acid + FAD + H2O  (cytoplasm)
   MetaNetX MNXR103864

213. Unspecific Monooxygenase
   Arachidonate + FADH2 + Oxygen + 0.910841 prot_standard -> 14,15-Epoxy-5,8,11-Eicosatrienoic Acid + FAD + H2O  (cytoplasm)
   MetaNetX MNXR103865

214. Arachidonate 5-Lipoxygenase
   15S-Hydroperoxyeicosatetraenoate + Oxygen + 0.910841 prot_standard -> 5(S),6(S)-Epoxy-15(S)-Hydroxy-7E,9E,11Z,13E-Eicosatetraenoic Acid Anion + Hydrogen Peroxide  (cytoplasm)
   MetaNetX MNXR103777

215. Arachidonate 12-Lipoxygenase
   15S-Hydroperoxyeicosatetraenoate + 0.617504 prot_A2CF85 -> 14,15-Dihete  (cytoplasm)
   Genes: Alox12
   MetaNetX MNXR103778

216. Arachidonate 12-Lipoxygenase (reversible)
   14,15-Dihete + 4.91323 prot_A2CF85 -> 15S-Hydroperoxyeicosatetraenoate  (cytoplasm)
   Genes: Alox12
   MetaNetX MNXR103778

217. Arachidonate 5-Lipoxygenase
   2 14,15-Dihete + Oxygen + 0.910841 prot_standard -> 2 Lipoxin B4  (cytoplasm)
   MetaNetX MNXR103782

Subsystem: Arachidonic acid metabolism